One subsystem of Path2Models BMID000000140388, a genome-scale metabolic model of Bacillus amyloliquefaciens XH7: 1 reaction and 3 genes.
The model assigns no subsystems; reactions are grouped by the KEGG pathway of their KEGG reaction, so a group may be only a fragment of its pathway. Arrows are two-way because the pipeline did not curate directions.

reaction | equation | compartment | EC | gene rule | PMID
Urea amidohydrolase | 2 H(+) + urea + H2O <=> CO(2) + 2 NH4(+) | intracellular | 3.5.1.5 | BAXH7_03798 or BAXH7_03799 or BAXH7_03800 | -

Genes: BAXH7_03798, BAXH7_03799, BAXH7_03800

Subsystem: Atrazine degradation